Phenylalanine, tyrosine and tryptophan biosynthesis in Lactobacillus gasseri
Subsystem of 1596.253 (emmamglass/ProbioticsAndWomensHealth), a genome-scale metabolic model of Lactobacillus gasseri. It holds 7 reactions and 9 genes.
The model file names no subsystems; reactions are grouped by the subsystem or pathway that their identifiers have in BiGG, VMH, KEGG or MetaCyc, so a group may be only a fragment of its pathway.
Identifiers like prag:EKN56_17810 are KEGG genes, often of other species, which seem to stand in for this genome's matching genes.

- Pretyrosine + H+ => L-Phenylalanine + H2O + CO2 in the cytosol. L-Arogenate hydro-lyase (decarboxylating) (EC 4.2.1.51, 4.2.1.91), encoded by prag:EKN56_17810 or vcc:FAZ90_06410 or bbay:A4V04_08065 or mpri:MP3633_1170.
- 5-Dehydroquinate <=> 3-Dehydroshikimate + H2O in the cytosol. 3-DEHYDROQUINATE-DEHYDRATASE-RXN (EC 4.2.1.10), encoded by lpw:LpgJCM5343_17050.
- Oxaloacetate + Pretyrosine <=> L-Aspartate + Prephenate in the cytosol. L-arogenate:2-oxoglutarate aminotransferase (EC 2.6.1.57, 2.6.1.78), encoded by mdv:C5Q96_00430.
- Prephenate + H+ => Phenylpyruvate + H2O + CO2 in the cytosol. Prephenate Dehydratase (EC 4.2.1.51, 4.2.1.91), encoded by prag:EKN56_17810 or vcc:FAZ90_06410 or bbay:A4V04_08065 or mpri:MP3633_1170.
- Chorismate + L-Glutamine => Pyruvate + L-Glutamate + H+ + Anthranilate in the cytosol. ANS (EC 4.1.3.27), encoded by sen:SACE_5354 or bba:Bd0234.
- Anthranilate + PRPP => N-5-phosphoribosyl-anthranilate + PPi + H+ in the cytosol. ANPRT (EC 2.4.2.18), encoded by daa:AKL17_1428.
- NH3 + Chorismate => H2O + Pyruvate + H+ + Anthranilate in the cytosol. Chorismate Pyruvate-Lyase (Amino-Accepting; Anthranilate-Forming) (EC 4.1.3.27), encoded by sen:SACE_5354 or bba:Bd0234.

Genes: prag:EKN56_17810, vcc:FAZ90_06410, bbay:A4V04_08065, mpri:MP3633_1170, daa:AKL17_1428, lpw:LpgJCM5343_17050, mdv:C5Q96_00430, sen:SACE_5354, bba:Bd0234